One subsystem of AGORA 1.03 Scardovia inopinata F0304, a genome-scale metabolic model of Scardovia inopinata F0304: 25 reactions and 13 genes.

1. Alpha-Amylase, Extracellular (Strch1 -> Strch2)
   8 H2O + starch, structure 1 (1,6-{7[1,4-Glc], 4[1,4-Glc]}) → 8 D-glucose + starch, structure 2 (1,6-{2[1,4-Glc], [1,4-Glc]})  (extracellular space)

2. Oligo-1, 6-Glucosidase (Strch2 ->Strch3), Extracellular
   H2O + starch, structure 2 (1,6-{2[1,4-Glc], [1,4-Glc]}) → D-glucose + Maltose  (extracellular space)

3. Alpha-Amylase, Extracellular (Glygn2 -> Glygn4)
   glycogen, structure 2 (glycogenin-1,6-{7[1,4-Glc], 4[1,4-Glc]}) + 8 H2O → 8 D-glucose + glycogen, structure 4 (glycogenin-1,6-{2[1,4-Glc], [1,4-Glc]})  (extracellular space)

4. Oligo-1, 6-Glucosidase (Glygn4 -> Glygn5), Extracellular
   glycogen, structure 4 (glycogenin-1,6-{2[1,4-Glc], [1,4-Glc]}) + H2O → D-glucose + glycogen, structure 5 (glycogenin-2[1,4-Glc])  (extracellular space)

5. Glucoamylase, Extracellular (Glygn5 -> Malt)
   glycogen, structure 5 (glycogenin-2[1,4-Glc]) + H2O → Tyr-194 of apo-glycogenin protein (primer for glycogen synthesis) + Maltose  (extracellular space)

6. Amylopectin hydrolysis
   Amylopectin, 900 repeat units + 299 H2O → 300 maltotriose  (extracellular space)

7. amylose hydrolysis by alpha-1,4-amylase
   amylose (n=300 repeat units, alpha-1,4-glc) + 199 H2O → 100 D-glucose + 100 Maltose  (extracellular space)

8. 1,4-beta-D-Glucan glucohydrolase, EC 3.2.1.21, 3.2.1.74
   cellobiose + H2O → 2 D-glucose  (cytosol)
   Genes: g.2728.peg.1409 or g.2728.peg.721 or g.2728.peg.262 or g.2728.peg.382

9. beta-glucosidase (methyl-alpha-D-glucoside)
   H2O + alpha-Methyl-D-glucoside ⇌ D-glucose + methanol  (cytosol)
   Genes: g.2728.peg.1409 or g.2728.peg.721 or g.2728.peg.262 or g.2728.peg.382

10. beta-glucosidase
   H2O + beta-Methylglucoside ⇌ D-glucose + methanol  (cytosol)
   Genes: g.2728.peg.382 or g.2728.peg.262 or g.2728.peg.721 or g.2728.peg.1409

11. 1,4-beta-D-Glucan glucohydrolase, reversible
   cellobiose + H2O ⇌ 2 beta D-glucose  (cytosol)
   Genes: (g.2728.peg.382 or g.2728.peg.1409 or g.2728.peg.721 or g.2728.peg.262) or g.2728.peg.884

12. Maltodextrin glucosidase (dextrin)
   Dextrin + 5 H2O → 6 D-glucose  (cytosol)
   Genes: g.2728.peg.42 or g.2728.peg.1325

13. beta-fructofuranosidase, EC 3.2.1.26
   H2O + Sucrose 6-phosphate → D-Fructose + D-Glucose 6-phosphate  (cytosol)
   Genes: g.2728.peg.302 or g.2728.peg.204

14. glycogen phosphorylase
   Glycogen + phosphate → D-Glucose 1-phosphate  (cytosol)
   Genes: g.2728.peg.988

15. Isomaltose 6-alpha-D-glucanohydrolase
   H2O + Isomaltose, Brachiose → 2 D-glucose  (cytosol)
   Genes: g.2728.peg.1325 or g.2728.peg.42

16. Amylomaltase (maltotriose), EC 2.4.1.25
   Maltose + maltotriose → D-glucose + Maltotetraose  (cytosol)
   Genes: g.2728.peg.155

17. Amylomaltase (maltotetraose), EC 2.4.1.25
   Maltose + Maltotetraose → D-glucose + maltopentaose  (cytosol)
   Genes: g.2728.peg.155

18. Amylomaltase (maltopentaose), EC 2.4.1.25
   Maltose + maltopentaose → D-glucose + Maltohexaose  (cytosol)
   Genes: g.2728.peg.155

19. Amylomaltase (maltohexaose), EC 2.4.1.25
   Maltose + Maltohexaose → D-glucose + maltoheptaose  (cytosol)
   Genes: g.2728.peg.155

20. Maltodextrin glucosidase (maltoheptaose), EC 3.2.1.20
   H2O + maltoheptaose → D-glucose + Maltohexaose  (cytosol)
   Genes: g.2728.peg.1325 or g.2728.peg.42

21. Maltodextrin glucosidase (maltohexaose), EC 3.2.1.20
   H2O + Maltohexaose → D-glucose + maltopentaose  (cytosol)
   Genes: g.2728.peg.1325 or g.2728.peg.42

22. Maltodextrin glucosidase (maltopentaose), EC 3.2.1.20, 3.2.1.74
   H2O + maltopentaose → D-glucose + Maltotetraose  (cytosol)
   Genes: g.2728.peg.42 or g.2728.peg.1325

23. Maltodextrin glucosidase (maltotetraose)
   H2O + Maltotetraose → D-glucose + maltotriose  (cytosol)
   Genes: g.2728.peg.42 or g.2728.peg.1325

24. Maltodextrin Glucosidase (Maltotriose), EC 3.2.1.20
   H2O + maltotriose → D-glucose + Maltose  (cytosol)
   Genes: g.2728.peg.1325 or g.2728.peg.42

25. Alpha-Glucosidase, EC 3.2.1.20
   H2O + Maltose → 2 D-glucose  (cytosol)
   Genes: (g.2728.peg.42 or g.2728.peg.1325) or g.2728.peg.1337 or g.2728.peg.834

Subsystem: Starch and sucrose metabolism